Methylacidiphylum fumariolicum Pic - GEMv1.0.2 (asaldivar93/teaching_m_models): Tyrosine, Tryptophan, and Phenylalanine Metabolism
Organism: an organism or community that the file does not name
15 reactions and 16 genes.
The model file names no subsystems; reactions are grouped by the subsystem or pathway that their identifiers have in BiGG, VMH, KEGG or MetaCyc, so a group may be only a fragment of its pathway.

- L-phenylalanine + 2-oxoglutarate ⇌ L-glutamate + 3-phenyl-2-oxopropanoate in the cytosol. Phenylalanine transaminase (EC 2.6.1.1, 2.6.1.27, 2.6.1.57), encoded by KZZ20_RS09350.
- prephenate + H+ ⇌ CO2 + 3-phenyl-2-oxopropanoate + H2O in the cytosol. Prephenate dehydratase (EC 4.2.1.51), encoded by KZZ20_RS02325.
- D-erythrose 4-phosphate + phosphoenolpyruvate + H2O ⇌ phosphate + 3-deoxy-D-arabino-heptulosonate 7-phosphate in the cytosol. 3-deoxy-D-arabino-heptulosonate 7-phosphate synthetase (EC 2.5.1.54), encoded by KZZ20_RS10375.
- 3-deoxy-D-arabino-heptulosonate 7-phosphate ⇌ 3-dehydroquinate + phosphate in the cytosol. 3-dehydroquinate synthase (EC 4.2.3.4), encoded by aroB.
- 3-dehydroquinate ⇌ H2O + 3-dehydroshikimate in the cytosol. 3-dehydroquinate dehydratase, irreversible (EC 4.2.1.10), encoded by KZZ20_RS07475.
- NADPH + H+ + 3-dehydroshikimate ⇌ NADP+ + shikimate in the cytosol. Shikimate dehydrogenase (EC 1.1.1.25), encoded by aroE.
- ATP + shikimate ⇌ ADP + H+ + shikimate 3-phosphate in the cytosol. Shikimate kinase (EC 2.7.1.71), encoded by KZZ20_RS00700.
- phosphoenolpyruvate + shikimate 3-phosphate ⇌ phosphate + 5-enolpyruvoyl-shikimate 3-phosphate in the cytosol. 3-phosphoshikimate 1-carboxyvinyltransferase (EC 2.5.1.19), encoded by aroA.
- 5-enolpyruvoyl-shikimate 3-phosphate ⇌ chorismate + phosphate in the cytosol. Chorismate synthase (EC 4.2.3.5), encoded by aroC.
- chorismate ⇌ prephenate in the cytosol. Chorismate mutase (EC 5.4.99.5), encoded by KZZ20_RS07465.
- chorismate + L-glutamine → anthranilate + L-glutamate + H+ + pyruvate in the cytosol. Anthranilate synthase (EC 4.1.3.27), encoded by trpE.
- anthranilate + 5-phospho-alpha-D-ribose 1-diphosphate ⇌ N-(5-phosphoribosyl)-anthranilate + diphosphate in the cytosol. Anthranilate phosphoribosyltransferase (EC 2.4.2.18), encoded by trpD.
- 1-(2-carboxyphenylamino)-1-deoxy-D-ribulose 5-phosphate + H+ ⇌ CO2 + (1S,2R)-1-C-(indol-3-yl)glycerol 3-phosphate + H2O in the cytosol. Indole-3-glycerol-phosphate synthase (EC 4.1.1.48), encoded by trpC.
- (1S,2R)-1-C-(indol-3-yl)glycerol 3-phosphate + L-serine ⇌ D-glyceraldehyde 3-phosphate + L-tryptophan + H2O in the cytosol. Tryptophan synthase (indoleglycerol phosphate) (EC 4.2.1.20), encoded by trpA and trpB.
- (indol-3-yl)acetamide + H2O ⇌ ammonium + (indol-3-yl)acetate in the cytosol. Amidase (EC 3.5.1.4), encoded by KZZ20_RS06855.

Genes: KZZ20_RS09350, KZZ20_RS00700, KZZ20_RS10375, KZZ20_RS07465, trpA, trpB, trpD, trpC, aroE, aroB, KZZ20_RS07475, trpE, KZZ20_RS06855, KZZ20_RS02325, aroA, aroC